A KEGG organism pathway
Organism: Vibrio sp. D3 (Prokaryotes > Bacteria > other Gammaproteobacteria > Vibrio)
Derived from the reference map by orthology, which does not show that the pathway is active here.
Only part of this genome's gene assignments is listed here.

Reactions
  dTDP-glucose => dTDP-4-oxo-6-deoxy-D-glucose. dTDP-glucose <=> dTDP-4-oxo-6-deoxy-D-glucose + H2O (R06513, EC 4.2.1.46). Catalysed by dTDP-glucose 4,6-dehydratase: rfbB (ACHFJ9_09100).

The pathway described above: Polyketide sugar unit biosynthesis - Vibrio sp. D3
KEGG pathway vii00523
Class: Metabolism > Metabolism of terpenoids and polyketides
